Pathway: Folate transport and metabolism - Methanosarcina barkeri Wiesmoor
KEGG pathway mbw04981
Organism: Methanosarcina barkeri Wiesmoor (Prokaryotes > Archaea > Methanobacteriota > Methanosarcina)
The steps and any description are KEGG's general ones. This genome's genes are matched to them by orthology.
Class: Organismal Systems > Digestive system

Genes:
* MSBRW_2428: Serine hydroxymethyltransferase / L-threonine aldolase / L-allo-threonine aldolase [K00600; EC 2.1.2.1]
* MSBRW_0108: Thymidylate synthase [K00560; EC 2.1.1.45]
